One subsystem of Leptospira_interrogans_serovar_Lai_str._56601_SEED_model (yw595/SEED), a genome-scale metabolic model of Leptospira interrogans serovar Lai str. 56601: 4 reactions and 5 genes.

1. 2-(alpha-Hydroxyethyl)thiamine diphosphate:lipoamide, EC 1.2.4.1
   Lipoamide + 2-Hydroxyethyl-ThPP ⇌ TPP + S-Acetyldihydrolipoamide  (cytosol)
   Genes: peg.2009 and peg.2010

2. acetyl-CoA:enzyme N6-(dihydrolipoyl)lysine S-acetyltransferase, EC 2.3.1.12
   Acetyl-CoA + Dihydrolipoamide ⇌ CoA + S-Acetyldihydrolipoamide  (cytosol)
   Genes: peg.2008

3. Acetaldehyde:NAD+ oxidoreductase, EC 1.2.1.5
   H2O + NAD + Acetaldehyde ⇌ NADH + Acetate + 2 H+  (cytosol)
   Genes: peg.869

4. Acetyl phosphate phosphohydrolase, EC 3.6.1.7
   H2O + Acetylphosphate → Phosphate + Acetate + 2 H+  (cytosol)
   Genes: peg.3974

Genes: peg.2009, peg.2010, peg.869, peg.3974, peg.2008

Subsystem: Pyruvate metabolism II: acetyl-CoA, acetogenesis from pyruvate